One carbon pool by folate in Flavobacterium psychrophilum JIP02/86
Subsystem of KBase model GCF_000064305.2, a genome-scale metabolic model of Flavobacterium psychrophilum JIP02/86. It holds 6 reactions and 3 genes.
The model file names no subsystems; reactions are grouped by the subsystem or pathway that their identifiers have in BiGG, VMH, KEGG or MetaCyc, so a group may be only a fragment of its pathway.

1. 5,10-methylenetetrahydrofolate:NADP+ oxidoreductase, EC 1.5.1.5
   NADP + 5-10-Methylenetetrahydrofolate <=> NADPH + 5-10-Methenyltetrahydrofolate  (cytosol)
   Genes: FP1475

2. 5,10-Methenyltetrahydrofolate 5-hydrolase(decyclizing), EC 3.5.4.9
   H2O + 5-10-Methenyltetrahydrofolate <=> H+ + 10-Formyltetrahydrofolate  (cytosol)
   Genes: FP1475

3. 5-Formyltetrahydrofolate cyclo-ligase (ADP-forming), EC 6.3.3.2
   ATP + 5-Formyltetrahydrofolate => ADP + Phosphate + 5-10-Methenyltetrahydrofolate  (cytosol)
   Genes: FP0220

4. 5,6,7,8-Tetrahydrofolate:NADP+ oxidoreductase, EC 1.5.1.3
   NADP + Tetrahydrofolate <=> NADPH + H+ + Dihydrofolate  (cytosol)
   Genes: FP0328

5. Dihydrofolate:NADP+ oxidoreductase, EC 1.5.1.3
   NADP + Dihydrofolate <=> NADPH + H+ + Folate  (cytosol)
   Genes: FP0328

6. 5-methyltetrahydrofolate:NAD+ oxidoreductase, EC 1.5.1.20
   NADH + H+ + 5-10-Methylenetetrahydrofolate => NAD + 5-Methyltetrahydrofolate  (cytosol)

Genes: FP1475, FP0220, FP0328